One subsystem of agita_genomic (mishakula-group/Dechloromonas_agitata_GSM), a genome-scale metabolic model of an organism or community that the file does not name: 5 reactions and 8 genes.
The model file names no subsystems; reactions are grouped by the subsystem or pathway that their identifiers have in BiGG, VMH, KEGG or MetaCyc, so a group may be only a fragment of its pathway.

1. 5-Aminopentanoate:2-oxoglutarate aminotransferase, EC 2.6.1.48
   5-Aminopentanoate0 [agitata_c] + 2-Oxoglutarate0 [agitata_c] + 0.01 agitata_APTNAT_agitata_c upper bound [fraction_reaction] ⇌ L-Glutamate0 [agitata_c] + 5-Oxopentanoate0 [agitata_c] + 0.01 agitata_APTNAT_agitata_c lower bound [fraction_reaction]
   KEGG R02274; MetaNetX MNXR95904

2. L-2-aminoadipate:2-oxoglutarate aminotransferase, EC 2.6.1.39
   L-2-Aminoadipate0 [agitata_c] + 2-Oxoglutarate0 [agitata_c] + 0.01 agitata_AATA_agitata_c upper bound [fraction_reaction] ⇌ 2-Oxoadipate0 [agitata_c] + L-Glutamate0 [agitata_c] + 0.01 agitata_AATA_agitata_c lower bound [fraction_reaction]
   KEGG R01939; MetaNetX MNXR95160

3. 2-oxoadipate dehydrogenase complex, EC 1.2.4.2
   2-Oxoadipate0 [agitata_c] + CoA0 [agitata_c] + H+0 [agitata_c] + NAD0 [agitata_c] + 0.01 agitata__2OXOADOXm_agitata_c upper bound [fraction_reaction] → CO20 [agitata_c] + Glutaryl-CoA0 [agitata_c] + NADH0 [agitata_c]
   Genes: agitata_NZ_KI912532_1_2240874_2243702 or agitata_NZ_KI912532_1_2243754_2244965 or agitata_NZ_KI912532_1_2245045_2246496 or agitata_NZ_KI912532_1_454622_456052
   KEGG R01933; MetaNetX MNXR94818

4. Glutaryl-CoA:(acceptor) 2,3-oxidoreductase (decarboxylating), EC 1.3.8.6
   FAD0 [agitata_c] + Glutaryl-CoA0 [agitata_c] + H+0 [agitata_c] + 0.01 agitata_GLUTCOADHc upper bound [fraction_reaction] → Crotonyl-CoA0 [agitata_c] + CO20 [agitata_c] + FADH20 [agitata_c]
   Genes: agitata_NZ_KI912532_1_343137_344297 or agitata_NZ_KI912532_1_786535_787662
   KEGG R02487; MetaNetX MNXR100293

5. glutarate-semialdehyde:NAD+ oxidoreductase, EC 1.2.1.20
   H2O0 [agitata_c] + NAD0 [agitata_c] + 5-Oxopentanoate0 [agitata_c] + 0.01 agitata_OXPTNDH_agitata_c upper bound [fraction_reaction] ⇌ Glutarate0 [agitata_c] + 2 H+0 [agitata_c] + NADH0 [agitata_c] + 0.01 agitata_OXPTNDH_agitata_c lower bound [fraction_reaction]
   Genes: agitata_NZ_KI912532_1_1338063_1336603 or agitata_NZ_KI912532_1_1972421_1970919
   KEGG R02401; MetaNetX MNXR102248

Subsystem: Lysine metabolism